Model Exported from COBRA Toolbox (emilpaulitz/PCM): MetaCyc:D-galactose detoxification
Organism: an organism or community that the file does not name
3 reactions and 6 genes.

1. UDPG epimerase, EC 5.1.3.2
   UDP-Glucose ⇌ UDP-alpha-D-galactose  (chloroplast)
   KEGG R00291

2. UTP:alpha-D-galactose-1-phosphate uridylyltransferase, EC 2.7.7.10, 2.7.7.64
   Uridine triphosphate + alpha-D-Galactose 1-phosphate ⇌ Diphosphate, Pyrophosphate + UDP-alpha-D-galactose + H+, proton  (chloroplast)
   Genes: Potri.002G077400 or Potri.005G183200 or Potri.019G034400 or Potri.006G233200
   Note: Evidence and GPR from Uniprot or BRENDA

3. ATP:alpha-D-galactose 1-phosphotransferase, EC 2.7.1.6
   Adenosine 5-triphosphate + H+, proton + alpha-D-Galactose ⇌ Adenosine 5-diphosphate + alpha-D-Galactose 1-phosphate  (chloroplast)
   Genes: Potri.008G102800 or Potri.010G148100
   Note: Evidence and GPR from Uniprot or BRENDA

Genes: Potri.008G102800, Potri.010G148100, Potri.002G077400, Potri.005G183200, Potri.019G034400, Potri.006G233200